workspaceFinalTests12thSep (franciscozorrilla/Chalmers-iGEM2018): Tyrosine metabolism
Organism: an organism or community that the file does not name
24 reactions and 20 genes.

- 2-methylbutanal + H+ + NADH -> 2-methylbutanol + NAD in the system. aldehyde dehydrogenase (2-methylbutanol, NAD) (EC 1.1.1.-, 1.1.1.1, 1.1.1.284), encoded by KQC41216.1 or KQC41839.1 or KQC42048.1 or KQC44098.1 or KQC45115.1 or KQC45551.1. Reaction included by getModelFromHomology
- H+ + NADH + phenylacetaldehyde -> 2-phenylethanol + NAD in the system. aldehyde dehydrogenase (2-phenylethanol, NAD) (EC 1.1.1.-, 1.1.1.1, 1.1.1.284), encoded by KQC41216.1 or KQC41839.1 or KQC42048.1 or KQC44098.1 or KQC45115.1 or KQC45551.1. Reaction included by getModelFromHomology
- 3-aminopropanal + H2O + NAD -> beta-alanine + 2 H+ + NADH in the system. aldehyde dehydrogenase (3-aminopropanal, NAD) (EC 1.2.1.3), encoded by KQC40567.1 or KQC40810.1 or KQC41864.1 or KQC41919.1 or KQC41920.1 or KQC44387.1. Reaction included by getModelFromHomology
- 3-methylbutanal + H+ + NADH -> isoamylol + NAD in the system. aldehyde dehydrogenase (isoamyl alcohol, NAD) (EC 1.1.1.-, 1.1.1.1, 1.1.1.284), encoded by KQC41216.1 or KQC41839.1 or KQC42048.1 or KQC44098.1 or KQC45115.1 or KQC45551.1. Reaction included by getModelFromHomology
- H+ + isobutyraldehyde + NADH -> isobutanol + NAD in the system. aldehyde dehydrogenase (isobutyl alcohol, NAD) (EC 1.1.1.-, 1.1.1.1, 1.1.1.284), encoded by KQC41216.1 or KQC41839.1 or KQC42048.1 or KQC44098.1 or KQC45115.1 or KQC45551.1. Reaction included by getModelFromHomology
- H2O + NAD + phenylacetaldehyde -> 2 H+ + NADH + phenylacetic acid in the system. aldehyde dehydrogenase (phenylacetaldehyde, NAD) (EC 1.2.1.3), encoded by KQC40567.1 or KQC40810.1 or KQC41919.1 or KQC41920.1 or KQC44387.1. Reaction included by getModelFromHomology
- H+ + indol-3-ylacetaldehyde + NADH -> NAD + tryptophol in the system. aldehyde dehydrogenase (tryptophol, NAD) (EC 1.1.1.-, 1.1.1.1, 1.1.1.284), encoded by KQC41216.1 or KQC41839.1 or KQC42048.1 or KQC44098.1 or KQC45115.1 or KQC45551.1. Reaction included by getModelFromHomology
- formaldehyde + glutathione + NAD -> H+ + NADH + S-formylglutathione in the system. formaldehyde dehydrogenase (EC 1.1.1.-, 1.1.1.1, 1.1.1.284), encoded by KQC45115.1. Reaction included by getModelFromHomology
- H2O + NADP(+) + succinic semialdehyde -> 2 H+ + NADPH + succinate in the system. succinate-semialdehyde dehydrogenase (NADP) (EC 1.2.1.16), encoded by KQC45425.1. Reaction included by getModelFromHomology
- 2-oxoadipic acid + L-glutamate <-> 2-oxoglutarate + L-2-aminoadipate in the system. 2-aminoadipate transaminase (EC 2.6.1.39, 2.6.1.57, 2.6.1.7), encoded by KQC43024.1 or KQC44052.1 or KQC44463.1. Reaction included by getModelFromHomology
- 2-oxoglutarate + L-aspartate <-> L-glutamate + oxaloacetate in the system. aspartate transaminase (EC 2.6.1.1), encoded by KQC42154.1 or KQC42727.1. Reaction included by getModelFromHomology
- L-glutamate + oxaloacetate -> 2-oxoglutarate + L-aspartate in the system. aspartate transaminase (EC 2.6.1.1), encoded by KQC42154.1 or KQC42727.1. Reaction included by getModelFromHomology
- 2-oxoglutarate + erythro-4-hydroxy-L-glutamic acid -> 4-hydroxy-2-oxoglutarate + L-glutamate in the system. L-erythro-4-hydroxyglutamate:2-oxoglutarate aminotransferase (EC 2.6.1.1), encoded by KQC42154.1 or KQC42727.1. Reaction included by getModelFromHomology
- 3-(imidazol-4-yl)-2-oxopropyl dihydrogen phosphate + L-glutamate -> 2-oxoglutarate + L-histidinol phosphate in the system. histidinol-phosphate transaminase (EC 2.6.1.9), encoded by KQC43312.1. Reaction included by getModelFromHomology
- 2-oxoglutarate + L-phenylalanine <-> keto-phenylpyruvate + L-glutamate in the system. phenylalanine transaminase (EC 2.6.1.39, 2.6.1.57), encoded by KQC44052.1. Reaction included by getModelFromHomology
- L-phenylalanine + pyruvate <-> keto-phenylpyruvate + L-alanine in the system. phenylalanine transaminase (EC 2.6.1.57, 2.6.1.7), encoded by KQC43439.1. Reaction included by getModelFromHomology
- keto-phenylpyruvate + L-tryptophan -> indole-3-pyruvate + L-phenylalanine in the system. tryptophan transaminase (EC 2.6.1.57, 2.6.1.7), encoded by KQC43439.1. Reaction included by getModelFromHomology
- 3-(4-hydroxyphenyl)pyruvate + L-alanine <-> L-tyrosine + pyruvate in the system. tyrosine transaminase (EC 2.6.1.57, 2.6.1.7), encoded by KQC43439.1. Reaction included by getModelFromHomology
- 3-(4-hydroxyphenyl)pyruvate + L-glutamate <-> 2-oxoglutarate + L-tyrosine in the system. tyrosine transaminase (EC 2.6.1.39, 2.6.1.57), encoded by KQC44052.1. Reaction included by getModelFromHomology
- 2-oxoglutarate + L-tryptophan -> indole-3-pyruvate + L-glutamate in the system. tryptophan transaminase (EC 2.6.1.39, 2.6.1.57), encoded by KQC44052.1. Reaction included by getModelFromHomology
- 3-(4-hydroxyphenyl)pyruvate + L-glutamate -> 2-oxoglutarate + L-tyrosine in the system. tyrosine transaminase (EC 2.6.1.1), encoded by KQC42154.1 or KQC42727.1. Reaction included by getModelFromHomology
- ethanol + NAD -> acetaldehyde + H+ + NADH in the system. alcohol dehydrogenase (ethanol to acetaldehyde) (EC 1.1.1.1), encoded by KQC41216.1 or KQC41839.1 or KQC42048.1 or KQC45551.1. Reaction included by getModelFromHomology
- acetaldehyde + H+ + NADH -> ethanol + NAD in the system. mitochondrial alcohol dehydrogenase (EC 1.1.1.1), encoded by KQC41216.1 or KQC41839.1 or KQC42048.1 or KQC44098.1 or KQC45551.1. Reaction included by getModelFromHomology
- acetaldehyde + H2O + NAD -> acetate + H+ + NADH in the system. acetaldehyde dehydrogenase (EC 1.2.1.3), encoded by KQC40567.1 or KQC40810.1 or KQC41864.1 or KQC41919.1 or KQC41920.1 or KQC44387.1. Reaction included by getModelFromHomology

Genes: KQC43024.1, KQC44052.1, KQC44463.1, KQC41216.1, KQC41839.1, KQC42048.1, KQC45551.1, KQC44098.1, KQC45115.1, KQC40567.1, KQC40810.1, KQC41864.1, KQC41919.1, KQC41920.1, KQC44387.1, KQC42154.1, KQC42727.1, KQC43312.1, KQC45425.1, KQC43439.1